# Cardiolipin Biosynthesis CL(i-14:0/17:0/22:0/22:0) (SMP0237469, PW239215)

Organism: Homo sapiens
Category: Metabolite Pathway / Metabolic

## Reactions among these elements
1. Dihydroxyacetone phosphate + NADH => Glycerol 3-phosphate + NAD; catalysed by Glycerol-3-phosphate dehydrogenase [NAD(+)], cytoplasmic (GPD1)
2. Isotetradecanoyl-CoA + Glycerol 3-phosphate => Coenzyme A + LysoPA(i-14:0/0:0); catalysed by Glycerol-3-phosphate acyltransferase (GPAM)

## Proteins
Glycerol-3-phosphate dehydrogenase [NAD(+)], cytoplasmic (GPD1, P21695); 1-Acyl-sn-glycerol-3-phosphate acyltransferase epsilon (AGPAT5, Q9NUQ2); Phosphatidate cytidylyltransferase 2 (CDS2, O95674); CDP-diacylglycerol--glycerol-3-phosphate 3-phosphatidyltransferase, mitochondrial (PGS1, Q32NB8); Phosphatidylglycerophosphatase and protein-tyrosine phosphatase 1 (PTPMT1, Q8WUK0); Cardiolipin synthase (CRLS1, Q9UJA2); Glycerol-3-phosphate acyltransferase

## Genes in the diagram
GPAM

## Metabolites
CDP-DG(22:0/22:0); Coenzyme A; Cytidine monophosphate; Cytidine triphosphate; Dihydroxyacetone phosphate; Glycerol 3-phosphate; Heptadecanoyl-CoA; Hydrogen Ion; Isotetradecanoyl-CoA; LysoPA(i-14:0/0:0); NAD; NADH; PG(16:0/16:0); Phosphate; Pyrophosphate; Water

## Description
Cardiolipin (CL) is an important component of the inner mitochondrial membrane where it constitutes about 20% of the total lipid composition. It is essential for the optimal function of numerous enzymes that are involved in mitochondrial energy metabolism (Wikipedia). Cardiolipin biosynthesis occurs mainly in the mitochondria, but there also exists an alternative synthesis route for CDP-diacylglycerol that takes place in the endoplasmic reticulum. This second route may supplement this pathway. All membrane-localized enzymes are coloured dark green in the image. First, dihydroxyacetone phosphate (or glycerone phosphate) from glycolysis is used by the cytosolic enzyme glycerol-3-phosphate dehydrogenase [NAD(+)] to synthesize sn-glycerol 3-phosphate. Second, the mitochondrial outer membrane enzyme glycerol-3-phosphate acyltransferase esterifies an acyl-group to the sn-1 position of sn-glycerol 3-phosphate to form 1-acyl-sn-glycerol 3-phosphate (lysophosphatidic acid or LPA). Third, the enzyme 1-acyl-sn-glycerol-3-phosphate acyltransferase converts LPA into phosphatidic acid (PA or 1,2-diacyl-sn-glycerol 3-phosphate) by esterifying an acyl-group to the sn-2 position of the glycerol backbone. PA is then transferred to the inner mitochondrial membrane to continue cardiolipin synthesis. Fourth, magnesium-dependent phosphatidate cytidylyltransferase catalyzes the conversion of PA into CDP-diacylglycerol. Fifth, CDP-diacylglycerol--glycerol-3-phosphate 3-phosphatidyltransferase synthesizes phosphatidylglycerophosphate (PGP). Sixth, phosphatidylglycerophosphatase and protein-tyrosine phosphatase dephosphorylates PGP to form phosphatidylglycerol (PG). Last, cardiolipin synthase catalyzes the synthesis of cardiolipin by transferring a phosphatidyl group from a second CDP-diacylglycerol to PG. It requires a divalent metal cation cofactor.

## References
PMID 16678169, PMID 21173190, PMID 22409430, PMID 18238778, PMID 16460752, PMID 24549054, PMID 7772607, PMID 14702039, PMID 17974005